A KEGG organism pathway
Organism: Formosa sediminum (Prokaryotes > Bacteria > Bacteroidota > Formosa) (part 5 of 6)
Genes are placed on KEGG's reference pathway by orthology. The organism may not use every step.

Further reactions
  L-Glutamate <=> L-Glutamine. L-Glutamine + H2O <=> L-Glutamate + Ammonia (R00256, EC 3.5.1.2, 6.3.5.5). Catalysed by glutaminase: FNB79_11610; carbamoyl-phosphate synthase large subunit: carB, FNB79_10110; carbamoyl-phosphate synthase small subunit: carA.
  2-Oxoglutaramate <=> 2-Oxoglutarate. 2-Oxoglutaramate + H2O <=> 2-Oxoglutarate + Ammonia (R00269, EC 3.5.1.3). Catalysed by omega-amidase: FNB79_05515.
  L-Glutamate <=> D-Glutamate (R00260, EC 5.1.1.3). Catalysed by glutamate racemase: murI (FNB79_02665).
  2-Oxoglutarate <=> L-Glutamate. 2 L-Glutamate + NADP+ <=> L-Glutamine + 2-Oxoglutarate + NADPH + H+ (R00114, EC 1.4.1.13). Catalysed by glutamate synthase (NADPH) large chain: gltB; glutamate synthase (NADPH) small chain: FNB79_02355.
  L-Glutamate <=> (S)-1-Pyrroline-5-carboxylate. (S)-1-Pyrroline-5-carboxylate + NAD+ + 2 H2O <=> L-Glutamate + NADH + H+ (R00707, EC 1.2.1.88). Catalysed by 1-pyrroline-5-carboxylate dehydrogenase: pruA.
  (4R)-4-Hydroxy-2-oxoglutarate <=> L-erythro-4-Hydroxyglutamate. L-erythro-4-Hydroxyglutamate + 2-Oxoglutarate <=> (4R)-4-Hydroxy-2-oxoglutarate + L-Glutamate (R05052, EC 2.6.1.1). Catalysed by aspartate aminotransferase: FNB79_06935, FNB79_07115.
  L-erythro-4-Hydroxyglutamate <=> L-1-Pyrroline-3-hydroxy-5-carboxylate. L-1-Pyrroline-3-hydroxy-5-carboxylate + NAD+ + 2 H2O <=> L-erythro-4-Hydroxyglutamate + NADH + H+ (R04444, EC 1.2.1.88). Catalysed by 1-pyrroline-5-carboxylate dehydrogenase: pruA.
  L-erythro-4-Hydroxyglutamate <=> L-1-Pyrroline-3-hydroxy-5-carboxylate. L-1-Pyrroline-3-hydroxy-5-carboxylate + NADP+ + 2 H2O <=> L-erythro-4-Hydroxyglutamate + NADPH + H+ (R04445, EC 1.2.1.88). Catalysed by 1-pyrroline-5-carboxylate dehydrogenase: pruA.
  L-erythro-4-Hydroxyglutamate <=> L-4-Hydroxyglutamate semialdehyde. L-erythro-4-Hydroxyglutamate + NADH + H+ <=> L-4-Hydroxyglutamate semialdehyde + NAD+ + H2O (R05051, EC 1.2.1.88). Catalysed by 1-pyrroline-5-carboxylate dehydrogenase: pruA.
  Glycolaldehyde <=> Glycolate. Glycolaldehyde + NAD+ + H2O <=> Glycolate + NADH + H+ (R01333, EC 1.2.1.21). Catalysed by lactaldehyde dehydrogenase / glycolaldehyde dehydrogenase: aldA (FNB79_16350).
  Glycine <=> L-2-Amino-3-oxobutanoic acid. Acetyl-CoA + Glycine <=> CoA + L-2-Amino-3-oxobutanoic acid (R00371, EC 2.3.1.29). Catalysed by glycine C-acetyltransferase: FNB79_14100, kbl (FNB79_14870).
  Glycine <=> L-Threonine. L-Threonine <=> Glycine + Acetaldehyde (R00751, EC 4.1.2.48). Catalysed by threonine aldolase: FNB79_05095.
  L-Aspartate <=> D-Aspartate (R00491, EC 5.1.1.13). Catalysed by aspartate racemase: FNB79_04825, FNB79_11365.
  Pyruvate <=> (S)-Lactate. (S)-Lactate + 2 Ferricytochrome c <=> Pyruvate + 2 Ferrocytochrome c + 2 H+ (R00196, EC 1.1.2.3). Catalysed by L-lactate dehydrogenase (cytochrome): FNB79_10050.
  Acetate <=> Acetyl adenylate. ATP + Acetate <=> Diphosphate + Acetyl adenylate (R00316, EC 6.2.1.1). Catalysed by acetyl-CoA synthetase: acs.
  Acetyl adenylate <=> Acetyl-CoA. Acetyl adenylate + CoA <=> AMP + Acetyl-CoA (R00236, EC 6.2.1.1). Catalysed by acetyl-CoA synthetase: acs.
  Acetaldehyde <=> Acetate. Acetaldehyde + NAD+ + H2O <=> Acetate + NADH + H+ (R00710, EC 1.2.1.3). Catalysed by aldehyde dehydrogenase (NAD+): FNB79_02930.
  alpha-D-Ribose 1,2-cyclic phosphate 5-phosphate <=> D-Ribose 1,5-bisphosphate. alpha-D-Ribose 1,2-cyclic phosphate 5-phosphate + H2O <=> D-Ribose 1,5-bisphosphate (R10205, EC 3.1.4.55). Catalysed by phosphoribosyl 1,2-cyclic phosphate phosphodiesterase: FNB79_12685.
  Methylglyoxal <=> Pyruvate. Methylglyoxal + NAD+ + H2O <=> Pyruvate + NADH + H+ (R00203, EC 1.2.1.22). Catalysed by lactaldehyde dehydrogenase / glycolaldehyde dehydrogenase: aldA.
  Pyruvate <=> Acetyl-CoA. Pyruvate + CoA + NAD+ <=> Acetyl-CoA + CO2 + NADH + H+ (R00209, EC 1.2.1.104). Catalysed by pyruvate dehydrogenase E1 component subunit alpha: pdhA (FNB79_01395); pyruvate dehydrogenase E1 component subunit beta: FNB79_02440; dihydrolipoyl dehydrogenase: lpdA; pyruvate dehydrogenase E2 component (dihydrolipoyllysine-residue acetyltransferase): FNB79_01390.
  Pyruvate <=> Acetyl-CoA. Acetyl-CoA + Formate <=> CoA + Pyruvate (R00212, EC 2.3.1.54). Catalysed by formate C-acetyltransferase: pflB (FNB79_12295).
  Pyruvate <=> (R)-Lactate. (R)-Lactate + NAD+ <=> Pyruvate + NADH + H+ (R00704, EC 1.1.1.28). Catalysed by D-lactate dehydrogenase: FNB79_01965.
  Pyruvate <=> L-Cysteine. L-Cysteine + H2O <=> Hydrogen sulfide + Pyruvate + Ammonia (R00782, EC 4.4.1.13). Catalysed by cysteine-S-conjugate beta-lyase: FNB79_14455.
  L-Cystine <=> Thiocysteine. L-Cystine + H2O <=> Pyruvate + Ammonia + Thiocysteine (R02408, EC 4.4.1.13). Catalysed by cysteine-S-conjugate beta-lyase: FNB79_14455.
  L-Cysteate <=> 3-Sulfopyruvate. L-Cysteate + 2-Oxoglutarate <=> 3-Sulfopyruvate + L-Glutamate (R02433, EC 2.6.1.1). Catalysed by aspartate aminotransferase: FNB79_06935, FNB79_07115.
  D-Alanine <=> D-Alanyl-D-alanine. ATP + 2 D-Alanine <=> ADP + Orthophosphate + D-Alanyl-D-alanine (R01150, EC 6.3.2.4). Catalysed by D-alanine-D-alanine ligase: FNB79_07605.
  Pyruvate <=> Acetate. Pyruvate + Ubiquinone + H2O <=> Acetate + Ubiquinol + CO2 (R03145, EC 1.2.5.1). Catalysed by pyruvate dehydrogenase (quinone): FNB79_07880.
  3-Sulfinylpyruvate <=> 3-Sulfino-L-alanine. 3-Sulfino-L-alanine + 2-Oxoglutarate <=> 3-Sulfinylpyruvate + L-Glutamate (R02619, EC 2.6.1.1). Catalysed by aspartate aminotransferase: FNB79_06935, FNB79_07115.
  L-Cysteine + [Enzyme]-cysteine <=> [Enzyme]-S-sulfanylcysteine. [Enzyme]-cysteine + L-Cysteine <=> [Enzyme]-S-sulfanylcysteine + L-Alanine (R07460, EC 2.8.1.7). Catalysed by cysteine desulfurase: FNB79_14025.
  Mercaptopyruvate <=> L-Cysteine. L-Cysteine + 2-Oxoglutarate <=> Mercaptopyruvate + Glutamate (R00896, EC 2.6.1.1). Catalysed by aspartate aminotransferase: FNB79_06935, FNB79_07115.
  Methylglyoxal <=> Hydroxyacetone. Methylglyoxal + NADPH + H+ <=> Hydroxyacetone + NADP+ (R02528, EC 1.1.1.-). Catalysed by NADP-dependent alcohol dehydrogenase: FNB79_13120.
  Oxaloacetate <=> Phosphoenolpyruvate. Diphosphate + Oxaloacetate <=> Orthophosphate + Phosphoenolpyruvate + CO2 (R00346, EC 4.1.1.38). Catalysed by phosphoenolpyruvate carboxykinase (diphosphate): FNB79_10230.
  Phosphoenolpyruvate <=> Pyruvate. Nucleoside triphosphate + Pyruvate <=> NDP + Phosphoenolpyruvate (R02320, EC 2.7.1.40). Catalysed by pyruvate kinase: pyk.
  Oxaloacetate <=> L-Aspartate. L-Aspartate + H2O + Oxygen <=> Oxaloacetate + Ammonia + Hydrogen peroxide (R00357, EC 1.4.3.16). Catalysed by L-aspartate oxidase: nadB.
  Oxaloacetate <=> Pyruvate. Oxaloacetate + 2 Sodium cation <=> Pyruvate + CO2 + 2 Sodium cation (R12212, EC 7.2.4.2). Catalysed by carboxybiotin decarboxylase: FNB79_06185.
  L-Threonine O-3-phosphate <=> D-1-Aminopropan-2-ol O-phosphate. L-Threonine O-3-phosphate <=> D-1-Aminopropan-2-ol O-phosphate + CO2 (R06530, EC 4.1.1.81). Catalysed by threonine-phosphate decarboxylase: FNB79_10680.
  Glyoxylate <=> Glycolate. Glycolate + NAD+ <=> Glyoxylate + NADH + H+ (R00717, EC 1.1.1.29). Catalysed by glycerate dehydrogenase: FNB79_04795.
  2-Oxoglutarate <=> Succinyl-CoA. 2-Oxoglutarate + CoA + NAD+ <=> Succinyl-CoA + CO2 + NADH + H+ (R08549, EC 1.2.1.105). Catalysed by 2-oxoglutarate dehydrogenase E1 component: FNB79_03090; dihydrolipoyl dehydrogenase: lpdA; 2-oxoglutarate dehydrogenase E2 component (dihydrolipoamide succinyltransferase): odhB, FNB79_08835.
  D-Glutamate <=> D-Glutamine. D-Glutamine + H2O <=> D-Glutamate + Ammonia (R01579, EC 3.5.1.2). Catalysed by glutaminase: FNB79_11610.
  2-Hydroxy-2,4-pentadienoate <=> 2-Hydroxy-6-oxonona-2,4-diene-1,9-dioate. 2-Hydroxy-2,4-pentadienoate + Succinate <=> 2-Hydroxy-6-oxonona-2,4-diene-1,9-dioate + H2O (R02603, EC 3.7.1.14). Catalysed by 2-hydroxy-6-oxonona-2,4-dienedioate hydrolase: FNB79_06380.
  (S)-Methylmalonate semialdehyde <=> Methylmalonate. (S)-Methylmalonate semialdehyde + NAD+ + H2O <=> Methylmalonate + NADH + H+ (R03869, EC 1.2.1.3). Catalysed by aldehyde dehydrogenase (NAD+): FNB79_02930.
  3-Fumarylpyruvate <=> Fumarate + Pyruvate. 3-Fumarylpyruvate + H2O <=> Fumarate + Pyruvate (R01085, EC 3.7.1.20). Catalysed by fumarylpyruvate hydrolase: FNB79_13650.
  L-Phenylalanine <=> 2-Phenylacetamide. L-Phenylalanine + Oxygen <=> 2-Phenylacetamide + CO2 (R00698, EC 1.11.1.21). Catalysed by catalase-peroxidase: katG (FNB79_08760).
  Mandelonitrile <=> Prunasin. Prunasin + H2O <=> Mandelonitrile + D-Glucose (R02558, EC 3.2.1.21). Catalysed by beta-glucosidase: bglX (FNB79_00800), FNB79_09990, bglX (FNB79_16505); beta-glucosidase: FNB79_12275.
  Prunasin <=> Amygdalin. Prunasin + D-Glucose <=> Amygdalin + H2O (R02985, EC 3.2.1.21). Catalysed by beta-glucosidase: bglX, FNB79_09990; beta-glucosidase: FNB79_12275.
  Quercetin <=> Isoquercitrin. Isoquercitrin + H2O <=> Quercetin + beta-D-Glucose (R13065, EC 3.2.1.21). Catalysed by beta-glucosidase: bglX, FNB79_09990; beta-glucosidase: FNB79_12275.
  4-Coumaryl alcohol <=> p-Hydroxyphenyl lignin (R04007, EC 1.11.1.21). Catalysed by catalase-peroxidase: katG.
  Coniferyl alcohol <=> Guaiacyl lignin (R02596, EC 1.11.1.21). Catalysed by catalase-peroxidase: katG.
  Sinapyl alcohol <=> Syringyl lignin (R03919, EC 1.11.1.21). Catalysed by catalase-peroxidase: katG.
  Itaconate <=> Itaconyl-CoA. ATP + Itaconate + CoA <=> ADP + Orthophosphate + Itaconyl-CoA (R02404, EC 6.2.1.5). Catalysed by succinyl-CoA synthetase alpha subunit: sucD; succinyl-CoA synthetase beta subunit: sucC.
  Glycerone phosphate <=> Methylglyoxal. Glycerone phosphate <=> Methylglyoxal + Orthophosphate (R01016, EC 4.2.3.3). Catalysed by methylglyoxal synthase: FNB79_14320.
  D-Fructose 6-phosphate <=> D-Fructose 1,6-bisphosphate. Diphosphate + D-Fructose 6-phosphate <=> Orthophosphate + D-Fructose 1,6-bisphosphate (R00764, EC 2.7.1.90). Catalysed by ATP-dependent phosphofructokinase / diphosphate-dependent phosphofructokinase: FNB79_10215.
  GTP <=> Guanosine 3'-diphosphate 5'-triphosphate. ATP + GTP <=> AMP + Guanosine 3'-diphosphate 5'-triphosphate (R00429, EC 2.7.6.5). Catalysed by GTP diphosphokinase / guanosine-3',5'-bis(diphosphate) 3'-diphosphatase: FNB79_08255.
  Guanosine 3'-diphosphate 5'-triphosphate <=> Guanosine 3',5'-bis(diphosphate). Guanosine 3'-diphosphate 5'-triphosphate + H2O <=> Guanosine 3',5'-bis(diphosphate) + Orthophosphate (R03409, EC 3.6.1.11, 3.6.1.40). Catalysed by exopolyphosphatase / guanosine-5'-triphosphate,3'-diphosphate pyrophosphatase: FNB79_16850.
  Guanosine 3',5'-bis(diphosphate) <=> GDP. Guanosine 3',5'-bis(diphosphate) + H2O <=> GDP + Diphosphate (R00336, EC 3.1.7.2). Catalysed by GTP diphosphokinase / guanosine-3',5'-bis(diphosphate) 3'-diphosphatase: FNB79_08255.
  GDP <=> GTP. GTP + Pyruvate <=> GDP + Phosphoenolpyruvate (R00430, EC 2.7.1.40). Catalysed by pyruvate kinase: pyk.
  Xanthosine 5'-phosphate <=> Xanthosine. Xanthosine 5'-phosphate + H2O <=> Xanthosine + Orthophosphate (R02719, EC 3.1.3.5). Catalysed by 5'-nucleotidase: FNB79_17050; 5'/3'-nucleotidase: surE.
  Xanthosine <=> Xanthine. Xanthosine + Orthophosphate <=> Xanthine + alpha-D-Ribose 1-phosphate (R02297, EC 2.4.2.1). Catalysed by purine-nucleoside phosphorylase: FNB79_06235; purine-nucleoside phosphorylase: deoD.
  dGTP <=> dGMP. dGTP + H2O <=> dGMP + Diphosphate (R01855, EC 3.6.1.-). Catalysed by XTP/dITP diphosphohydrolase: FNB79_10525.
  dGTP <=> Deoxyguanosine. dGTP + H2O <=> Deoxyguanosine + Triphosphate (R01856, EC 3.1.5.1). Catalysed by dGTPase: dgt (FNB79_03165).
  Deoxyguanosine <=> dGMP. dGMP + H2O <=> Deoxyguanosine + Orthophosphate (R01968, EC 3.1.3.5). Catalysed by 5'-nucleotidase: FNB79_17050; 5'/3'-nucleotidase: surE.
  Deoxyguanosine <=> Guanine. Deoxyguanosine + Orthophosphate <=> Guanine + 2-Deoxy-D-ribose 1-phosphate (R01969, EC 2.4.2.1). Catalysed by purine-nucleoside phosphorylase: FNB79_06235; purine-nucleoside phosphorylase: deoD.
  Dihydrofolate <=> Folate. Dihydrofolate + NAD+ <=> Folate + NADH + H+ (R02235, EC 1.5.1.3). Catalysed by dihydrofolate reductase: FNB79_02475.
  Folate <=> Tetrahydrofolate. Tetrahydrofolate + 2 NAD+ <=> Folate + 2 NADH + 2 H+ (R00937, EC 1.5.1.3). Catalysed by dihydrofolate reductase: FNB79_02475.
  Tetrahydrofolate <=> 10-Formyltetrahydrofolate. 10-Formyltetrahydrofolate + H2O <=> Formate + Tetrahydrofolate (R00944, EC 3.5.1.10). Catalysed by formyltetrahydrofolate deformylase: purU (FNB79_00145).
  Folinic acid <=> 5,10-Methenyltetrahydrofolate. ATP + Folinic acid + H+ <=> ADP + Orthophosphate + 5,10-Methenyltetrahydrofolate (R02301, EC 6.3.3.2). Catalysed by 5-formyltetrahydrofolate cyclo-ligase: FNB79_05275.
  Tetrahydrofolate <=> 10-Formyltetrahydrofolate. L-Methionyl-tRNA + 10-Formyltetrahydrofolate <=> Tetrahydrofolate + N-Formylmethionyl-tRNA (R03940, EC 2.1.2.9). Catalysed by methionyl-tRNA formyltransferase: FNB79_15505.
  Tetrahydrofolate <=> 5,10-Methenyltetrahydrofolate. 5'-Phosphoribosylglycinamide + 5,10-Methenyltetrahydrofolate + H2O <=> 5'-Phosphoribosyl-N-formylglycinamide + Tetrahydrofolate (R04326, EC 2.1.2.2). Catalysed by phosphoribosylglycinamide formyltransferase 1: purN, FNB79_12245.
  Folate <=> Tetrahydrofolate. Tetrahydrofolate + 2 NADP+ <=> Folate + 2 NADPH + 2 H+ (R00940, EC 1.5.1.3). Catalysed by dihydrofolate reductase: FNB79_02475.
  Dihydrofolate <=> Folate. Dihydrofolate + NADP+ <=> Folate + NADPH + H+ (R02236, EC 1.5.1.3). Catalysed by dihydrofolate reductase: FNB79_02475.
  L-Methionine <=> Methanethiol. O-Acetyl-L-homoserine + Methanethiol <=> L-Methionine + Acetate (R00651, EC 2.5.1.49). Catalysed by O-acetylhomoserine (thiol)-lyase: FNB79_02250.
  Thiosulfate <=> Sulfite. Thiosulfate + Cyanide ion <=> Sulfite + Thiocyanate (R01931, EC 2.8.1.1). Catalysed by thiosulfate sulfurtransferase: FNB79_01665.
  Adenosine <=> Adenine. Adenosine + Orthophosphate <=> Adenine + alpha-D-Ribose 1-phosphate (R01561, EC 2.4.2.1). Catalysed by purine-nucleoside phosphorylase: FNB79_06235; purine-nucleoside phosphorylase: deoD.
  AMP <=> Adenine. AMP + Diphosphate <=> Adenine + 5-Phospho-alpha-D-ribose 1-diphosphate (R00190, EC 2.4.2.7). Catalysed by adenine phosphoribosyltransferase: FNB79_00295.
  dATP <=> dADP. dATP + Pyruvate <=> dADP + Phosphoenolpyruvate (R01138, EC 2.7.1.40). Catalysed by pyruvate kinase: pyk.
  dADP <=> dAMP. ATP + dAMP <=> ADP + dADP (R01547, EC 2.7.4.3). Catalysed by adenylate kinase: FNB79_07180.
  dAMP <=> Deoxyadenosine. dAMP + H2O <=> Deoxyadenosine + Orthophosphate (R02088, EC 3.1.3.5). Catalysed by 5'-nucleotidase: FNB79_17050; 5'/3'-nucleotidase: surE.
  Deoxyadenosine <=> Adenine. Deoxyadenosine + Orthophosphate <=> Adenine + 2-Deoxy-D-ribose 1-phosphate (R02557, EC 2.4.2.1). Catalysed by purine-nucleoside phosphorylase: FNB79_06235; purine-nucleoside phosphorylase: deoD.
  dAMP <=> Deoxyadenosine. ATP + Deoxyadenosine <=> ADP + dAMP (R02089, EC 2.7.1.76). Catalysed by deoxyadenosine/deoxycytidine kinase: FNB79_02415.
  L-Methionine <=> Methanethiol. L-Methionine + H2O <=> Methanethiol + Ammonia + 2-Oxobutanoate (R00654, EC 4.4.1.11). Catalysed by methionine-gamma-lyase: FNB79_08785.
  L-Methionine <=> L-Methionine S-oxide. L-Methionine + Thioredoxin disulfide + H2O <=> L-Methionine S-oxide + Thioredoxin (R02025, EC 1.8.4.14). Catalysed by L-methionine (R)-S-oxide reductase: FNB79_01920.
  Cob(I)yrinate a,c diamide <=> Adenosyl cobyrinate a,c diamide. Cob(I)yrinate a,c diamide + ATP <=> Adenosyl cobyrinate a,c diamide + Triphosphate (R05220, EC 2.5.1.17). Catalysed by cob(I)alamin adenosyltransferase: FNB79_09015, FNB79_10765.
  1-(5'-Phosphoribosyl)-5-amino-4-imidazolecarboxamide <=> 5-Amino-4-imidazolecarboxyamide. 1-(5'-Phosphoribosyl)-5-amino-4-imidazolecarboxamide + Diphosphate <=> 5-Amino-4-imidazolecarboxyamide + 5-Phospho-alpha-D-ribose 1-diphosphate (R04378, EC 2.4.2.7). Catalysed by adenine phosphoribosyltransferase: FNB79_00295.
  Hypoxanthine <=> Adenine. Adenine + H2O <=> Hypoxanthine + Ammonia (R01244, EC 3.5.4.2). Catalysed by adenine deaminase: FNB79_01810.
  Hypoxanthine <=> Deoxyinosine. Deoxyinosine + Orthophosphate <=> Hypoxanthine + 2-Deoxy-D-ribose 1-phosphate (R02748, EC 2.4.2.1). Catalysed by purine-nucleoside phosphorylase: FNB79_06235; purine-nucleoside phosphorylase: deoD.
  IMP <=> GMP. IMP + Ammonia + NADP+ <=> GMP + NADPH + H+ (R01134, EC 1.7.1.7). Catalysed by GMP reductase: FNB79_12850.
  Dimethylallyl diphosphate <=> tRNA containing 6-isopentenyladenosine. Dimethylallyl diphosphate + tRNA adenine <=> Diphosphate + tRNA containing 6-isopentenyladenosine (R01122, EC 2.5.1.75). Catalysed by tRNA dimethylallyltransferase: miaA (FNB79_16970).
  3-Methyl-2-oxobutanoic acid <=> L-Valine. L-Valine + H2O + NAD+ <=> 3-Methyl-2-oxobutanoic acid + Ammonia + NADH + H+ (R01434, EC 1.4.1.9). Catalysed by leucine dehydrogenase: FNB79_15795.
  2-Oxobutanoate <=> Propanoyl-CoA. 2-Oxobutanoate + CoA <=> Propanoyl-CoA + Formate (R06987, EC 2.3.1.54). Catalysed by formate C-acetyltransferase: pflB.
  (S)-3-Methyl-2-oxopentanoic acid <=> L-Isoleucine. L-Isoleucine + NAD+ + H2O <=> (S)-3-Methyl-2-oxopentanoic acid + Ammonia + NADH + H+ (R02196, EC 1.4.1.9). Catalysed by leucine dehydrogenase: FNB79_15795.
  alpha-D-Glucose <=> D-Fructose (R00878, EC 5.3.1.5). Catalysed by xylose isomerase: xylA (FNB79_04335).
  D-Fructose <=> D-Fructose 6-phosphate. ATP + D-Fructose <=> ADP + D-Fructose 6-phosphate (R00760, EC 2.7.1.4). Catalysed by fructokinase: FNB79_08620.
  D-Fructose 1-phosphate <=> Glycerone phosphate. D-Fructose 1-phosphate <=> Glycerone phosphate + D-Glyceraldehyde (R02568, EC 4.1.2.13). Catalysed by fructose-bisphosphate aldolase, class I: FNB79_14585; fructose-bisphosphate aldolase, class II: fbaA.
  alpha-D-Glucose <=> beta-D-Glucose (R01602, EC 5.1.3.3). Catalysed by aldose 1-epimerase: FNB79_16800.
  beta-D-Glucose <=> beta-D-Glucose 6-phosphate. ATP + beta-D-Glucose <=> ADP + beta-D-Glucose 6-phosphate (R01600, EC 2.7.1.2). Catalysed by glucokinase: FNB79_14800.
  alpha-D-Glucose <=> Dextrin. Dextrin + H2O <=> D-Glucose + Dextrin (R01791, EC 3.2.1.10). Catalysed by oligo-1,6-glucosidase: FNB79_11545.
  CTP <=> CMP. CTP + H2O <=> CMP + Diphosphate (R00515, EC 3.6.1.-). Catalysed by nucleoside triphosphate pyrophosphatase: maf (FNB79_14500).
  CMP <=> Cytidine. CMP + H2O <=> Cytidine + Orthophosphate (R00511, EC 3.1.3.5). Catalysed by 5'-nucleotidase: FNB79_17050; 5'/3'-nucleotidase: surE.
  Cytidine <=> Uridine. Cytidine + H2O <=> Uridine + Ammonia (R01878, EC 3.5.4.5). Catalysed by cytidine deaminase: FNB79_01400.
  CMP <=> Cytidine. ATP + Cytidine <=> ADP + CMP (R00513, EC 2.7.1.48). Catalysed by uridine kinase: FNB79_16685.
  CMP <=> Cytidine. UTP + Cytidine <=> UDP + CMP (R00516). Catalysed by uridine kinase: FNB79_16685.
  CMP <=> Cytidine. GTP + Cytidine <=> GDP + CMP (R00517, EC 2.7.1.48). Catalysed by uridine kinase: FNB79_16685.
  CMP <=> Cytidine. dATP + Cytidine <=> dADP + CMP (R01548). Catalysed by uridine kinase: FNB79_16685.
  CMP <=> Cytidine. dGTP + Cytidine <=> dGDP + CMP (R02091). Catalysed by uridine kinase: FNB79_16685.
  CMP <=> Cytidine. dCTP + Cytidine <=> dCDP + CMP (R02371). Catalysed by uridine kinase: FNB79_16685.
  CMP <=> Cytidine. dUTP + Cytidine <=> dUDP + CMP (R02372). Catalysed by uridine kinase: FNB79_16685.
  CDP <=> CMP. ATP + CMP <=> ADP + CDP (R00512, EC 2.7.4.25). Catalysed by CMP/dCMP kinase: FNB79_12805.
  dUMP <=> dCMP. dCMP + H2O <=> dUMP + Ammonia (R01663, EC 3.5.4.12). Catalysed by dCMP deaminase: FNB79_03220.
  Glutaconyl-1-CoA <=> Crotonoyl-CoA. Glutaconyl-1-CoA <=> Crotonoyl-CoA + CO2 (R03028, EC 1.3.8.6, 7.2.4.5). Catalysed by carboxybiotin decarboxylase: FNB79_06185.
  L-Serine <=> Dehydroalanine. L-Serine <=> Dehydroalanine + H2O (R00590, EC 4.3.1.17). Catalysed by L-serine dehydratase: FNB79_08485.
  L-Serine <=> L-Cysteine. L-Serine + Hydrogen sulfide <=> L-Cysteine + H2O (R00891, EC 4.2.1.22). Catalysed by cystathionine beta-synthase: FNB79_14105.
  L-Serine <=> 5,10-Methylenetetrahydromethanopterin. L-Serine + 5,6,7,8-Tetrahydromethanopterin <=> 5,10-Methylenetetrahydromethanopterin + Glycine + H2O (R09099, EC 2.1.2.1). Catalysed by glycine hydroxymethyltransferase: FNB79_16055.
  Chitobiose <=> N-Acetyl-D-glucosamine. Chitobiose + H2O <=> 2 N-Acetyl-D-glucosamine (R00022, EC 3.2.1.52). Catalysed by beta-N-acetylhexosaminidase: FNB79_05035, FNB79_12900; hexosaminidase: FNB79_14735, FNB79_14935.
  Uroporphyrinogen I <=> Coproporphyrinogen I. Uroporphyrinogen I <=> Coproporphyrinogen I + 4 CO2 (R04972, EC 4.1.1.37). Catalysed by uroporphyrinogen decarboxylase: hemE.
  Protoporphyrin <=> Magnesium protoporphyrin. ATP + Protoporphyrin + Magnesium cation + H2O <=> ADP + Orthophosphate + Magnesium protoporphyrin + 2 H+ (R03877, EC 6.6.1.1). Catalysed by magnesium chelatase subunit D: FNB79_10750; magnesium chelatase subunit I: FNB79_10460.
  Heme <=> Heme O. Heme + H2O + trans,trans-Farnesyl diphosphate <=> Heme O + Diphosphate (R07411, EC 2.5.1.141). Catalysed by heme o synthase: cyoE (FNB79_02760).
  Hydroxyproline <=> L-1-Pyrroline-3-hydroxy-5-carboxylate. Hydroxyproline + NAD+ <=> L-1-Pyrroline-3-hydroxy-5-carboxylate + NADH + H+ (R03291, EC 1.5.1.2). Catalysed by pyrroline-5-carboxylate reductase: proC.
  Hydroxyproline <=> L-1-Pyrroline-3-hydroxy-5-carboxylate. Hydroxyproline + NADP+ <=> L-1-Pyrroline-3-hydroxy-5-carboxylate + NADPH + H+ (R03293, EC 1.5.1.2). Catalysed by pyrroline-5-carboxylate reductase: proC.
  alpha-D-Ribose 1-phosphate <=> D-Ribose 5-phosphate (R01057, EC 5.4.2.2). Catalysed by phosphoglucomutase: FNB79_09075.
  UMP <=> UTP. UTP + H2O <=> UMP + Diphosphate (R00662, EC 3.6.1.-). Catalysed by nucleoside triphosphate pyrophosphatase: maf.
  UMP <=> Uridine. UMP + H2O <=> Uridine + Orthophosphate (R00963, EC 3.1.3.5). Catalysed by 5'-nucleotidase: FNB79_17050; 5'/3'-nucleotidase: surE.
  UMP <=> Uracil. UMP + Diphosphate <=> Uracil + 5-Phospho-alpha-D-ribose 1-diphosphate (R00966, EC 2.4.2.9). Catalysed by uracil phosphoribosyltransferase: FNB79_03820; pyrimidine operon attenuation protein / uracil phosphoribosyltransferase: FNB79_09260, pyrR (FNB79_12820).
  UMP <=> Uridine. UTP + Uridine <=> UDP + UMP (R00967). Catalysed by uridine kinase: FNB79_16685.
  UMP <=> Uridine. GTP + Uridine <=> GDP + UMP (R00968, EC 2.7.1.48). Catalysed by uridine kinase: FNB79_16685.
  UMP <=> Uridine. ITP + Uridine <=> IDP + UMP (R00970). Catalysed by uridine kinase: FNB79_16685.
  UMP <=> Uridine. dGTP + Uridine <=> dGDP + UMP (R01880). Catalysed by uridine kinase: FNB79_16685.
  UMP <=> Uridine. dTTP + Uridine <=> dTDP + UMP (R02097). Catalysed by uridine kinase: FNB79_16685.
  UMP <=> Uridine. dCTP + Uridine <=> dCDP + UMP (R02327). Catalysed by uridine kinase: FNB79_16685.
  UMP <=> Uridine. dUTP + Uridine <=> dUDP + UMP (R02332). Catalysed by uridine kinase: FNB79_16685.
  Thiamin diphosphate <=> Thiamin monophosphate. Thiamin diphosphate + H2O <=> Thiamin monophosphate + Orthophosphate (R00615, EC 3.6.1.-). Catalysed by ribosome biogenesis GTPase / thiamine phosphate phosphatase: rsgA.
  Thiamin diphosphate <=> Thiamin triphosphate. Thiamin diphosphate + ADP <=> Thiamin triphosphate + AMP (R11319, EC 2.7.4.3). Catalysed by adenylate kinase: FNB79_07180.
  2-Polyprenyl-6-methoxy-1,4-benzoquinone <=> 2-Polyprenyl-3-methyl-6-methoxy-1,4-benzoquinone. 2-Polyprenyl-6-methoxy-1,4-benzoquinone + S-Adenosyl-L-methionine <=> 2-Polyprenyl-3-methyl-6-methoxy-1,4-benzoquinone + S-Adenosyl-L-homocysteine (R08774). Catalysed by demethylmenaquinone methyltransferase / 2-methoxy-6-polyprenyl-1,4-benzoquinol methylase: ubiE.
  Links Ubiquinol and Ubiquinone. 2 Ubiquinol + Oxygen + 4 H+ <=> 2 Ubiquinone + 2 H2O + 4 H+ (R11325, EC 7.1.1.7). Catalysed by cytochrome bd ubiquinol oxidase subunit I: FNB79_11700; cytochrome bd ubiquinol oxidase subunit II: cydB (FNB79_11695).
  meso-2,6-Diaminoheptanedioate <=> UDP-N-acetylmuramoyl-L-alanyl-gamma-D-glutamyl-meso-2,6-diaminopimelate. ATP + UDP-N-acetylmuramoyl-L-alanyl-D-glutamate + meso-2,6-Diaminoheptanedioate <=> ADP + Orthophosphate + UDP-N-acetylmuramoyl-L-alanyl-gamma-D-glutamyl-meso-2,6-diaminopimelate (R02788, EC 6.3.2.13). Catalysed by UDP-N-acetylmuramoyl-L-alanyl-D-glutamate--2,6-diaminopimelate ligase: FNB79_06405.
  UDP-N-acetylmuramoyl-L-alanyl-gamma-D-glutamyl-meso-2,6-diaminopimelate <=> UDP-N-acetylmuramoyl-L-alanyl-D-glutamyl-6-carboxy-L-lysyl-D-alanyl-D-alanine. ATP + UDP-N-acetylmuramoyl-L-alanyl-gamma-D-glutamyl-meso-2,6-diaminopimelate + D-Alanyl-D-alanine <=> ADP + Orthophosphate + UDP-N-acetylmuramoyl-L-alanyl-D-glutamyl-6-carboxy-L-lysyl-D-alanyl-D-alanine (R04617, EC 6.3.2.10). Catalysed by UDP-N-acetylmuramoyl-tripeptide--D-alanyl-D-alanine ligase: FNB79_01420.
  UDP-N-acetylmuramoyl-L-alanyl-D-glutamyl-6-carboxy-L-lysyl-D-alanyl-D-alanine <=> Undecaprenyl-diphospho-N-acetylmuramoyl-L-alanyl-D-glutamyl-meso-2,6-diaminopimeloyl-D-alanyl-D-alanine. UDP-N-acetylmuramoyl-L-alanyl-D-glutamyl-6-carboxy-L-lysyl-D-alanyl-D-alanine + di-trans,poly-cis-Undecaprenyl phosphate <=> UMP + Undecaprenyl-diphospho-N-acetylmuramoyl-L-alanyl-D-glutamyl-meso-2,6-diaminopimeloyl-D-alanyl-D-alanine (R05630, EC 2.7.8.13). Catalysed by phospho-N-acetylmuramoyl-pentapeptide-transferase: FNB79_06410.
  Undecaprenyl-diphospho-N-acetylmuramoyl-L-alanyl-D-glutamyl-meso-2,6-diaminopimeloyl-D-alanyl-D-alanine <=> Undecaprenyl-diphospho-N-acetylmuramoyl-(N-acetylglucosamine)-L-alanyl-D-glutamyl-meso-2,6-diaminopimeloyl-D-alanyl-D-alanine. Undecaprenyl-diphospho-N-acetylmuramoyl-L-alanyl-D-glutamyl-meso-2,6-diaminopimeloyl-D-alanyl-D-alanine + UDP-N-acetyl-alpha-D-glucosamine <=> Undecaprenyl-diphospho-N-acetylmuramoyl-(N-acetylglucosamine)-L-alanyl-D-glutamyl-meso-2,6-diaminopimeloyl-D-alanyl-D-alanine + UDP (R05032, EC 2.4.1.227). Catalysed by UDP-N-acetylglucosamine--N-acetylmuramyl-(pentapeptide) pyrophosphoryl-undecaprenol N-acetylglucosamine transferase: murG (FNB79_06425).
  Sucrose <=> D-Glucose + D-Fructose. Sucrose + H2O <=> D-Fructose + D-Glucose (R00801, EC 3.2.1.10, 3.2.1.20). Catalysed by oligo-1,6-glucosidase: FNB79_11545; alpha-glucosidase: FNB79_04020, FNB79_09955.
  UDP-glucose <=> alpha,alpha'-Trehalose 6-phosphate. UDP-glucose + alpha-D-Glucose 6-phosphate <=> UDP + alpha,alpha'-Trehalose 6-phosphate (R02737, EC 2.4.1.15). Catalysed by trehalose 6-phosphate synthase/phosphatase: FNB79_10475.
  alpha,alpha'-Trehalose 6-phosphate <=> alpha,alpha-Trehalose. alpha,alpha'-Trehalose 6-phosphate + H2O <=> alpha,alpha-Trehalose + Orthophosphate (R02778, EC 3.1.3.12). Catalysed by trehalose 6-phosphate synthase/phosphatase: FNB79_10475.
  Cellobiose <=> D-Glucose. Cellobiose + H2O <=> 2 D-Glucose (R00306, EC 3.2.1.21). Catalysed by beta-glucosidase: bglX, FNB79_09990; beta-glucosidase: FNB79_12275.
  Cellodextrin <=> Cellobiose. Cellodextrin + (n-2) H2O <=> (n-2) D-Glucose + Cellobiose (R02887, EC 3.2.1.21). Catalysed by beta-glucosidase: bglX, FNB79_09990; beta-glucosidase: FNB79_12275.
  beta-D-Glucoside <=> D-Glucose. beta-D-Glucoside + H2O <=> D-Glucose + ROH (R03527, EC 3.2.1.21). Catalysed by beta-glucosidase: bglX, FNB79_09990; beta-glucosidase: FNB79_12275.
  D-Glucuronolactone <=> D-Glucarate. D-Glucuronolactone + NAD+ + 2 H2O <=> D-Glucarate + NADH + H+ (R02957, EC 1.2.1.3). Catalysed by aldehyde dehydrogenase (NAD+): FNB79_02930.
  L-Xylulose 1-phosphate <=> Glycolaldehyde. L-Xylulose 1-phosphate <=> Glycerone phosphate + Glycolaldehyde (R01785, EC 4.1.2.19). Catalysed by rhamnulose-1-phosphate aldolase: rhaD (FNB79_16340).
  O-Succinyl-L-homoserine <=> L-Homocysteine. O-Succinyl-L-homoserine + Hydrogen sulfide <=> L-Homocysteine + Succinate (R01288, EC 2.5.1.-). Catalysed by O-succinylhomoserine sulfhydrylase: FNB79_02240.
  (Gal)1 (GlcNAc)3 (LFuc)1 (Man)3 (Asn)1 <=> (Gal)1 (GlcNAc)2 (LFuc)1 (Man)3 (Asn)1. G13057 + H2O <=> N-Acetyl-D-glucosamine + G13058 (R09323, EC 3.2.1.52). Catalysed by hexosaminidase: FNB79_14785.
  Indole-3-acetaldehyde <=> Indole-3-acetate. Indole-3-acetaldehyde + NAD+ + H2O <=> Indole-3-acetate + NADH + H+ (R02678, EC 1.2.1.3). Catalysed by aldehyde dehydrogenase (NAD+): FNB79_02930.
  3-Hydroxyanthranilate <=> Cinnavalininate. 2 3-Hydroxyanthranilate + 4 Oxygen <=> Cinnavalininate + 2 Superoxide + 2 Hydrogen peroxide + 2 H+ (R02670, EC 1.11.1.21, 1.11.1.6). Catalysed by catalase: FNB79_03930, FNB79_11035; catalase-peroxidase: katG.
  Nicotinate D-ribonucleotide <=> Nicotinate. Nicotinate D-ribonucleotide + Diphosphate + ADP + Orthophosphate <=> Nicotinate + 5-Phospho-alpha-D-ribose 1-diphosphate + ATP + H2O + H+ (R01724, EC 6.3.4.21). Catalysed by nicotinate phosphoribosyltransferase: FNB79_04045.
  Nicotinate <=> Nicotinamide. Nicotinamide + H2O <=> Nicotinate + Ammonia (R01268, EC 3.5.1.19). Catalysed by nicotinamidase/pyrazinamidase: pncA (FNB79_04050).
  Nicotinate D-ribonucleotide <=> Nicotinate D-ribonucleoside. Nicotinate D-ribonucleotide + H2O <=> Nicotinate D-ribonucleoside + Orthophosphate (R03346, EC 3.1.3.5). Catalysed by 5'-nucleotidase: FNB79_17050; 5'/3'-nucleotidase: surE.
  Nicotinate D-ribonucleoside <=> Nicotinate. Nicotinate D-ribonucleoside + Orthophosphate <=> Nicotinate + alpha-D-Ribose 1-phosphate + H+ (R02295, EC 2.4.2.1). Catalysed by purine-nucleoside phosphorylase: FNB79_06235; purine-nucleoside phosphorylase: deoD.
  NAD+ <=> NADP+. ATP + NAD+ <=> ADP + NADP+ (R00104, EC 2.7.1.23). Catalysed by NAD+ kinase: FNB79_02635.
  NAD+ <=> Nicotinamide. NAD+ + Histone N6-acetyl-L-lysine + H2O <=> Nicotinamide + Histone-L-lysine + O-Acetyl-ADP-ribose + H+ (R10633, EC 2.3.1.286). Catalysed by NAD-dependent protein deacetylase/lipoamidase: FNB79_08260.
  NAD+ <=> Nicotinamide. NAD+ + Protein N6-acetyl-L-lysine + H2O <=> Nicotinamide + Protein lysine + O-Acetyl-ADP-ribose + H+ (R10634, EC 2.3.1.286). Catalysed by NAD-dependent protein deacetylase/lipoamidase: FNB79_08260.
  dGDP <=> dGTP. dGTP + Pyruvate <=> dGDP + Phosphoenolpyruvate (R01858, EC 2.7.1.40). Catalysed by pyruvate kinase: pyk.
  dGDP <=> dGMP. ATP + dGMP <=> ADP + dGDP (R02090, EC 2.7.4.8). Catalysed by guanylate kinase: FNB79_05055.
  dCDP <=> dCMP. ATP + dCMP <=> ADP + dCDP (R01665, EC 2.7.4.25). Catalysed by CMP/dCMP kinase: FNB79_12805.
  4-Methyl-2-oxopentanoate <=> L-Leucine. L-Leucine + H2O + NAD+ <=> 4-Methyl-2-oxopentanoate + Ammonia + NADH + H+ (R01088, EC 1.4.1.9). Catalysed by leucine dehydrogenase: FNB79_15795.
  L-Alanine <=> Pyruvate. L-Alanine + NAD+ + H2O <=> Pyruvate + Ammonia + NADH + H+ (R00396, EC 1.4.1.1). Catalysed by alanine dehydrogenase: ald (FNB79_05780), FNB79_13890.
  L-Alanine <=> D-Alanine (R00401, EC 5.1.1.1). Catalysed by alanine racemase: alr (FNB79_04445).
  Indole <=> L-Tryptophan. L-Serine + Indole <=> L-Tryptophan + H2O (R00674, EC 4.2.1.20). Catalysed by tryptophan synthase alpha chain: FNB79_01320; tryptophan synthase beta chain: trpB.
  Pyridoxal phosphate <=> Pyridoxamine phosphate. Pyridoxamine phosphate + H2O + Oxygen <=> Pyridoxal phosphate + Ammonia + Hydrogen peroxide (R00277, EC 1.4.3.5). Catalysed by pyridoxamine 5'-phosphate oxidase: pdxH.
  Thymidine <=> dTMP. ATP + Thymidine <=> ADP + dTMP (R01567, EC 2.7.1.21). Catalysed by thymidine kinase: FNB79_04450.

The pathway described above: Metabolic pathways - Formosa sediminum
KEGG pathway fop01100
